Pathway: Quorum sensing - Lacticaseibacillus paracasei N1115
KEGG pathway lpq02024
Organism: Lacticaseibacillus paracasei N1115 (Prokaryotes > Bacteria > Bacilli > Lacticaseibacillus)
Genes are placed on KEGG's reference pathway by orthology. The organism may not use every step.
Class: Cellular Processes > Cellular community - prokaryotes

Quorum sensing (QS) is a regulatory system that allows bacteria to share information about cell density and adjust gene expression accordingly. All QS bacteria produce and release chemical signal molecules called autoinducers (AIs) that increase in concentration as a function of cell density. The most commonly studied AIs belong to one of the following three categories: acylated homoserine lactones, also referred to as AI-1, used by Gram-negative bacteria; peptide signals, used by Gram-positive bacteria; and AI-2, used by both Gram-negative and Gram-positive bacteria. QS can be divided into at least 4 steps: production of AIs by the bacterial cell; release of AIs, either actively or passively, into the surrounding environment; recognition of AIs by specific receptors; and leading to changes in gene regulation once they exceed a threshold concentration. The processes controlled by QS include virulence, competence, conjugation, antibiotic production, motility, sporulation, and biofilm formation.

## Interactions and regulation (reference wiring, genes placed by orthology)
- AF91_11840 [agrA] induces expression of AF91_11840 [agrA].
- Oxygen activates AF91_02590 [ciaH].
- AF91_02590 [ciaH] activates AF91_02585 [ciaR] by phosphorylation.
- AF91_11840 [agrA] induces expression of AF91_11795 [blpA] and AF91_11790 [blpB].
- AF91_10365 [luxS] is linked to R-THMF (relation type not given).
- AF91_01555 [nisK] activates AF91_01550 [nisR] by phosphorylation.
- AF91_01550 [nisR] induces expression of AF91_01555 [nisK] and AF91_01550 [nisR].

## Genes
- AF91_10365: S-ribosylhomocysteinase [K07173; EC 4.4.1.21]
- AF91_00650: branched-chain amino acid ABC transporter substrate-binding protein [K01999]
- AF91_00655: ABC transporter permease [K01997]
- AF91_00660: branched-chain amino acid ABC transporter permease [K01998]
- AF91_00665: branched-chain amino acid ABC transporter ATP-binding protein [K01995]
- AF91_00670: amino acid ABC transporter ATPase [K01996]
- AF91_11840: chemotaxis protein CheY [K07707]
- AF91_02590: signal transduction histidine kinase [K14982; EC 2.7.13.3]
- AF91_02585: transcriptional regulator [K14983]
- AF91_07860: peptide ABC transporter substrate-binding protein [K15580]
- AF91_03410: peptide ABC transporter substrate-binding protein [K15580]
- AF91_13690: peptide ABC substrate-binding protein [K15580]
- AF91_00855: peptide ABC transporter substrate-binding protein [K15580]
- AF91_04440: peptide ABC substrate-binding protein [K15580]
- AF91_00225: peptide ABC substrate-binding protein [K15580]
- AF91_03415: peptide ABC transporter permease [K15581]
- AF91_04445: peptide ABC transporter permease [K15581]
- AF91_03420: peptide ABC transporter permease [K15582]
- AF91_04450: diguanylate cyclase [K15582]
- AF91_03425: peptide ABC transporter ATPase [K15583]
- AF91_04460: peptide ABC transporter substrate-binding protein [K15583]
- AF91_03430: peptide ABC transporter substrate-binding protein [K10823]
- AF91_04465: peptide ABC transporter ATP-binding protein [K10823]
- AF91_11795: peptide ABC transporter ATP-binding protein [K20344]
- AF91_11790: bacteriocin ABC transporter permease [K20345]
- AF91_00280: XRE family transcriptional regulator [K20373]
- AF91_05850: peptide ABC transporter substrate-binding protein [K02035]
- AF91_05840: peptide ABC transporter permease [K02033]
- AF91_05845: peptide ABC transporter permease [K02034]
- AF91_05830: peptide ABC transporter substrate-binding protein [K02031]
- AF91_05835: peptide ABC transporter substrate-binding protein [K02032]
- AF91_02420: tagatose-bisphosphate aldolase [K01635; EC 4.1.2.40]
- AF91_12885: tagatose-bisphosphate aldolase [K01635; EC 4.1.2.40]
- AF91_14225: membrane protein [K03217]
- AF91_05500: preprotein translocase subunit YidC [K03217]
- AF91_11370: preprotein translocase subunit SecE [K03073]
- AF91_09045: preprotein translocase subunit SecG [K03075]
- AF91_12300: preprotein translocase subunit SecY [K03076]
- AF91_13360: preprotein translocase subunit YajC [K03210]
- AF91_10335: preprotein translocase subunit YidC [K03210]
- AF91_09270: preprotein translocase subunit SecA [K03070; EC 7.4.2.8]
- AF91_05865: cell division protein FtsY [K03110]
- AF91_05885: signal recognition particle [K03106; EC 3.6.5.4]
- AF91_01555: signal transduction histidine kinase [K20487; EC 2.7.13.3]
- AF91_01550: transcriptional regulator [K20488]
